Escherichia_45 (cgj-tang/MAMBO_MCMC_run): Drug metabolism - other enzymes
Organism: Escherichia coli O55:H7 str. CB9615
4 reactions and 4 genes.
The model file names no subsystems; reactions are grouped by the subsystem or pathway that their identifiers have in BiGG, VMH, KEGG or MetaCyc, so a group may be only a fragment of its pathway.

1. 5,6-dihydro-5-fluorouracil amidohydrolase, EC 3.5.2.2
   H2O + 5-Fluorodihydrouracil <=> H+ + 2-Fluoro-3-ureidopropionic acid  (cytosol_0)
   Genes: fig|701177.3.peg.4984

2. ATP:5-fluorouridine 5'-phosphotransferase, EC 2.7.1.48
   ATP + 5-Fluorouridine <=> ADP + 5-Fluorouridine monophosphate  (cytosol_0)
   Genes: fig|701177.3.peg.3475

3. 5 fluorouridine monophosphate diphosphate phospho alpha D ribosyl transferase, EC 2.4.2.10
   PRPP + 5-FU <=> PPi + 5-Fluorouridine monophosphate  (cytosol_0)
   Genes: fig|701177.3.peg.2881

4. 5'-deoxy-5-fluorocytidine aminohydrolase, EC 3.5.4.5
   H2O + H+ + 5'-Deoxy-5-fluorocytidine <=> NH3 + Doxifluridine  (cytosol_0)
   Genes: fig|701177.3.peg.650

Genes: fig|701177.3.peg.4984, fig|701177.3.peg.3475, fig|701177.3.peg.2881, fig|701177.3.peg.650